Organism: Escherichia coli
Category: Metabolic

Summary
Phospholipids are membrane components in E. coli. The major phospholipids of E. coli are phosphatidylethanolamine, phosphatidylglycerol and cardiolipin. All phospholipids contain sn-glycerol-3-phosphate esterified with fatty acids at the sn-1 and sn-2 positions. The reaction starts from a glycerone phosphate (dihydroxyacetone phosphate) produced in glycolysis. The glycerone phosphate is transformed to a sn-glycerol 3-phosphate (glycerol 3 phosphate) by NADPH driven glycerol-3-phosphate dehydrogenase. Sn-glycerol 3-phosphate is transformed to a 1-acyl-sn-glycerol 3-phosphate(1-oleyl-2-lyso-phosphatidate , 1-palmitoylglycerol 3-phosphate , 1-stearoyl-sn-glycerol 3-phosphate). This can be achieve by a sn-glycerol-3-phosphate 1-0-acyltransferase that interacts either with a long-chain acyl-CoA or with an acyl-[acp]. The 1-acyl-sn-glycerol 3-phosphate is transformed into a 1,2-diacyl-sn-glycerol 3-phosphate through a 1-acylglycerol-3-phosphate O-acyltransferase. This compound is then converted into a CPD-diacylglycerol through a CTP (phosphatidate cytididyltransferase. CPD-diacylglycerol can be transformed either to a L-1-phosphatidylserine or a L-1-phosphatidylglycerol-phosphate through a phosphatidylserine synthase or a phosphatidylglycerophosphate synthase respectively. The L-1-phosphatidylserine transforms into L-1-phosphatidylethanolamine through a phosphatidylserine decarboxylase, o the other hand L-1-phosphatidylglycerol-phosphate gets transformed into a L-1-phosphatidyl-glycerol through a phosphatidylglycerophosphatase. These 2 products combines produce a cardiolipin and a ethanolamine. The L-1 phosphatidyl-glycerol can also interact with cardiolipin synthase resulting in a glycerol and a cardiolipin.

References
PMID 26443744

Pathway: Phospholipid Biosynthesis CL(14:1(11Z)/14:1(11Z)/16:1(9Z)/18:0) (PW758674)